Path2Models BMID000000140425: Methane metabolism
Organism: Gramella forsetii (strain KT0803)
22 reactions and 46 genes.
The model assigns no subsystems; reactions are grouped by the KEGG pathway of their KEGG reaction, so a group may be only a fragment of its pathway. Arrows are two-way because the pipeline did not curate directions.

- D-fructofuranose 1,6-bisphosphate(4-) <-> D-glyceraldehyde 3-phosphate + glycerone phosphate in the intracellular. D-fructose-1,6-bisphosphate D-glyceraldehyde-3-phosphate-lyase (glycerone-phosphate-forming) (EC 4.1.2.13), encoded by GFO_0384 or MetaCyc_GI79_384_MONOMER.
- H(+) + D-fructofuranose 1,6-bisphosphate(4-) + ADP <-> ATP + beta-D-fructofuranose 6-phosphate(2-) in the intracellular. ATP:D-fructose-6-phosphate 1-phosphotransferase (EC 2.7.1.11), encoded by GFO_1643 or GFO_2131 or GFO_1163 or GFO_3521 or MetaCyc_GI79_1643_MONOMER or MetaCyc_GI79_2131_MONOMER.
- H2O + D-fructofuranose 1,6-bisphosphate(4-) <-> beta-D-fructofuranose 6-phosphate(2-) + phosphate in the intracellular. D-Fructose-1,6-bisphosphate 1-phosphohydrolase (EC 3.1.3.11), encoded by GFO_1163 or GFO_3521 or GFO_1643 or GFO_2131 or MetaCyc_GI79_1163_MONOMER or MetaCyc_GI79_3521_MONOMER.
- H(+) + NADH(2-) + oxaloacetate <-> NAD(+) + (S)-malate in the intracellular. (S)-malate:NAD+ oxidoreductase (EC 1.1.1.299, 1.1.1.37, 1.1.1.38), encoded by GFO_2747 or MetaCyc_GI79_2747_MONOMER.
- H(+) + NADH(2-) + 3-phospho-hydroxypyruvate <-> 3-phospho-D-glycerate + NAD(+) in the intracellular. 3-Phospho-D-glycerate:NAD+ 2-oxidoreductase (EC 1.1.1.95), encoded by GFO_0734 or GFO_1469 or GFO_3512 or MetaCyc_GI79_734_MONOMER or MetaCyc_GI79_1469_MONOMER or MetaCyc_GI79_3512_MONOMER.
- 3-phospho-D-glycerate <-> 2-phospho-D-glycerate in the intracellular. 2-Phospho-D-glycerate 2,3-phosphomutase (EC 5.4.2.1, 5.4.2.4), encoded by GFO_0414 or MetaCyc_GI79_414_MONOMER.
- H2O + phosphoenolpyruvate <-> 2-phospho-D-glycerate in the intracellular. 2-phospho-D-glycerate hydro-lyase (phosphoenolpyruvate-forming) (EC 4.2.1.11), encoded by GFO_2809 or MetaCyc_GI79_2809_MONOMER.
- H(+) + NADH(2-) + 3-hydroxypyruvate <-> D-glycerate + NAD(+) in the intracellular. D-Glycerate:NAD+ 2-oxidoreductase (EC 1.1.1.26, 1.1.1.29, 1.1.1.79, 1.1.1.81), encoded by GFO_0312.
- H(+) + NADH(2-) + formaldehyde <-> methanol + NAD(+) in the intracellular. methanol:NAD+ oxidoreductase (EC 1.1.1.244), encoded by GFO_0850 or GFO_2653.
- hydrogen peroxide + formaldehyde <-> methanol + dioxygen in the intracellular. Methanol:oxygen oxidereductase (EC 1.1.3.13), encoded by GFO_0850 or GFO_2653.
- 2 H(+) + 2 ferrocytochrome c + formaldehyde <-> methanol + 2 ferricytochrome c in the intracellular. methanol:ferricytochrome-c oxidoreductase (EC 1.1.2.7), encoded by GFO_0850 or GFO_2653.
- 2-oxoglutarate + O-phospho-L-serine <-> 3-phospho-hydroxypyruvate + L-glutamate in the intracellular. 3-Phosphoserine:2-oxoglutarate aminotransferase (EC 2.6.1.52), encoded by GFO_1470 or MetaCyc_GI79_1470_MONOMER.
- H(+) + oxaloacetate + phosphate <-> CO(2) + H2O + phosphoenolpyruvate in the intracellular. phosphate:oxaloacetate carboxy-lyase (adding phosphate;phosphoenolpyruvate-forming) (EC 4.1.1.31), encoded by GFO_1487 or GFO_0105.
- H(+) + CO(2) + reduced ferredoxin + acetyl-CoA(4-) <-> CoA + oxidized ferredoxin + pyruvate in the intracellular. pyruvate:ferredoxin 2-oxidoreductase (CoA-acetylating) (EC 1.2.7.-, 1.2.7.1), encoded by GFO_0294 or GFO_1202 or GFO_1679 or GFO_1680 or GFO_1681 or GFO_1865 or GFO_2165 or GFO_2888 or GFO_2889.
- H2O + pyruvate + ATP <-> 2 H(+) + AMP + phosphoenolpyruvate + phosphate in the intracellular. ATP:pyruvate,water phosphotransferase (EC 2.7.9.2), encoded by GFO_3386.
- H2O + O-phospho-L-serine <-> L-serine + phosphate in the intracellular. O-phospho-L-serine phosphohydrolase (EC 3.1.3.2, 3.1.3.26, 3.1.3.3, 3.1.3.8), encoded by MetaCyc_GI79_734_MONOMER.
- (6R)-5,10-methylenetetrahydrofolate + H2O + glycine <-> L-serine + (6S)-5,6,7,8-tetrahydrofolate in the intracellular. 5,10-Methylenetetrahydrofolate:glycine hydroxymethyltransferase (EC 2.1.2.1), encoded by GFO_2262 or GFO_1498 or MetaCyc_GI79_1799_MONOMER or MetaCyc_GI79_2262_MONOMER.
- H2O + glycine + 5,10-methylenetetrahydromethanopterin(3-) <-> L-serine + 5,6,7,8-tetrahydromethanopterin(3-) in the intracellular. 5,10-methylenetetrahydromethanopterin:glycine hydroxymethyltransferase (EC 2.1.2.-, 2.1.2.1), encoded by GFO_2262.
- L-serine + glyoxylate <-> glycine + 3-hydroxypyruvate in the intracellular. L-Serine:glyoxylate aminotransferase (EC 2.6.1.45), encoded by GFO_2262.
- acetyl phosphate(2-) + ADP <-> acetate + ATP in the intracellular. ATP:acetate phosphotransferase (EC 2.7.2.1, 2.7.2.15), no gene assigned.
- diphosphate(3-) + AMP + acetyl-CoA(4-) <-> CoA + acetate + ATP in the intracellular. Acetate:CoA ligase (AMP-forming) (EC 6.2.1.1), encoded by GFO_1907 or MetaCyc_GI79_1907_MONOMER.
- CoA + acetyl phosphate(2-) <-> acetyl-CoA(4-) + phosphate in the intracellular. acetyl-CoA:phosphate acetyltransferase (EC 2.3.1.8), encoded by MetaCyc_GI79_179_MONOMER.